Propanoate metabolism in Parabacteroides sp. CAG:409
Subsystem of 1262913.0 (lanl/friendlyNets), a genome-scale metabolic model of Parabacteroides sp. CAG:409. It holds 6 reactions and 6 genes.
The model file names no subsystems; reactions are grouped by the subsystem or pathway that their identifiers have in BiGG, VMH, KEGG or MetaCyc, so a group may be only a fragment of its pathway.

1. (S)-methylmalonyl-CoA carboxy-lyase (propanoyl-CoA-forming) (rxn00672_c0), EC 4.1.1.41, 4.1.1.94, 7.2.4.3
   H+ + D-methylmalonyl-CoA => CO2 + Propionyl-CoA  (cytosol)
   Genes: CDE64081.1 or CDE64075.1

2. propanoyl-CoA:formate C-propanoyltransferase (rxn04794_c0), EC 2.3.1.-, 2.3.1.54
   2-Oxobutyrate + CoA <=> Formate + Propionyl-CoA  (cytosol)
   Genes: CDE63812.1

3. propanoyl-CoA:phosphate propanoyltransferase (rxn00670_c0), EC 2.3.1.-, 2.3.1.222, 2.3.1.8
   Phosphate + Propionyl-CoA <=> Propionyl phosphate + CoA  (cytosol)
   Genes: CDE61583.1

4. Propionyladenylate:CoA propionyltransferase (rxn00675_c0), EC 6.2.1.1, 6.2.1.17
   Propionyladenylate + CoA => AMP + H+ + Propionyl-CoA  (cytosol)
   Genes: CDE66046.1

5. Propane-1,3-diol:NAD+ 1-oxidoreductase (rxn01710_c0), EC 1.1.1.1, 1.1.1.202
   Propanal + NADH + H+ <=> Optal + NAD  (cytosol)
   Genes: CDE65649.1

6. 2-oxobutanoate:ferredoxin 2-oxidoreductase (CoA-propanoylating) (rxn14178_c0), EC 1.2.7.1, 1.2.7.2
   CoA + 2-Oxobutyrate + 2 Oxidizedferredoxin => CO2 + H+ + Propionyl-CoA + 2 Reducedferredoxin  (cytosol)